Cardiolipin Biosynthesis CL(i-12:0/16:0/16:0/i-21:0) (SMP0235151)

Organism: Homo sapiens
Category: Metabolite Pathway / Metabolic

Description:
Cardiolipin (CL) is an important component of the inner mitochondrial membrane where it constitutes about 20% of the total lipid composition. It is essential for the optimal function of numerous enzymes that are involved in mitochondrial energy metabolism (Wikipedia). Cardiolipin biosynthesis occurs mainly in the mitochondria, but there also exists an alternative synthesis route for CDP-diacylglycerol that takes place in the endoplasmic reticulum. This second route may supplement this pathway. All membrane-localized enzymes are coloured dark green in the image. First, dihydroxyacetone phosphate (or glycerone phosphate) from glycolysis is used by the cytosolic enzyme glycerol-3-phosphate dehydrogenase [NAD(+)] to synthesize sn-glycerol 3-phosphate. Second, the mitochondrial outer membrane enzyme glycerol-3-phosphate acyltransferase esterifies an acyl-group to the sn-1 position of sn-glycerol 3-phosphate to form 1-acyl-sn-glycerol 3-phosphate (lysophosphatidic acid or LPA). Third, the enzyme 1-acyl-sn-glycerol-3-phosphate acyltransferase converts LPA into phosphatidic acid (PA or 1,2-diacyl-sn-glycerol 3-phosphate) by esterifying an acyl-group to the sn-2 position of the glycerol backbone. PA is then transferred to the inner mitochondrial membrane to continue cardiolipin synthesis. Fourth, magnesium-dependent phosphatidate cytidylyltransferase catalyzes the conversion of PA into CDP-diacylglycerol. Fifth, CDP-diacylglycerol--glycerol-3-phosphate 3-phosphatidyltransferase synthesizes phosphatidylglycerophosphate (PGP). Sixth, phosphatidylglycerophosphatase and protein-tyrosine phosphatase dephosphorylates PGP to form phosphatidylglycerol (PG). Last, cardiolipin synthase catalyzes the synthesis of cardiolipin by transferring a phosphatidyl group from a second CDP-diacylglycerol to PG. It requires a divalent metal cation cofactor.

Proteins:
Glycerol-3-phosphate dehydrogenase [NAD(+)], cytoplasmic (GPD1, P21695); 1-Acyl-sn-glycerol-3-phosphate acyltransferase epsilon (AGPAT5, Q9NUQ2); Phosphatidate cytidylyltransferase 2 (CDS2, O95674); CDP-diacylglycerol--glycerol-3-phosphate 3-phosphatidyltransferase, mitochondrial (PGS1, Q32NB8); Phosphatidylglycerophosphatase and protein-tyrosine phosphatase 1 (PTPMT1, Q8WUK0); Cardiolipin synthase (CRLS1, Q9UJA2); Glycerol-3-phosphate acyltransferase

Genes in the diagram:
GPAM

Metabolites:
Coenzyme A; Cytidine monophosphate; Cytidine triphosphate; Dihydroxyacetone phosphate; Glycerol 3-phosphate; Hydrogen Ion; Isododecanoyl-CoA; LysoPA(i-12:0/0:0); NAD; NADH; PG(16:0/16:0); Phosphate; Pyrophosphate; Water

Reactions among these elements:
1. Dihydroxyacetone phosphate + NADH => Glycerol 3-phosphate + NAD; enzyme: Glycerol-3-phosphate dehydrogenase [NAD(+)], cytoplasmic (GPD1)
2. Isododecanoyl-CoA + Glycerol 3-phosphate => Coenzyme A + LysoPA(i-12:0/0:0); enzyme: Glycerol-3-phosphate acyltransferase (GPAM)

References:
PMID 16678169, PMID 21173190, PMID 22409430, PMID 16460752, PMID 24549054, PMID 7772607, PMID 14702039, PMID 17974005